# Mycolic acid biosynthesis - Ensifer adhaerens Casida A
KEGG pathway eah00074
Organism: Ensifer adhaerens Casida A (Prokaryotes > Bacteria > Alphaproteobacteria > Ensifer)
Genes are placed on KEGG's reference pathway by orthology. The organism may not use every step.
Class: Metabolism > Lipid metabolism

[Reactions]
Malonyl-CoA + Acyl-carrier protein => Malonyl-[acyl-carrier protein]. Malonyl-CoA + Acyl-carrier protein <=> CoA + Malonyl-[acyl-carrier protein] (R01626, EC 2.3.1.39). Catalysed by [acyl-carrier-protein] S-malonyltransferase: FA04_04325.
Apo-[acyl-carrier protein] => Acyl-carrier protein. CoA + Apo-[acyl-carrier protein] <=> Adenosine 3',5'-bisphosphate + Acyl-carrier protein (R01625, EC 2.7.8.7). Catalysed by holo-[acyl-carrier protein] synthase: FA04_03985.

[Other genes on the map]
FA04_04335: acyl carrier protein [K02078]
FA04_08980: acyl carrier protein [K02078]
FA04_33155: hypothetical protein [K02078]
